KBase model GCF_000612685.1: Amino sugar and nucleotide sugar metabolism
Organism: Castellaniella defragrans 65Phen
7 reactions and 7 genes.
The model file names no subsystems; reactions are grouped by the subsystem or pathway that their identifiers have in BiGG, VMH, KEGG or MetaCyc, so a group may be only a fragment of its pathway.

1. CDPglucose 4,6-hydro-lyase, EC 4.2.1.45
   CDP-glucose => H2O + CDP-4-dehydro-6-deoxy-D-glucose  (cytosol)
   Genes: BN940_RS10370

2. UDP-N-acetylmuramate:NADP+ oxidoreductase, EC 1.1.1.158, 1.3.1.98
   NADP + UDP-MurNAc <=> NADPH + H+ + UDP-N-acetylglucosamine enolpyruvate  (cytosol)
   Genes: BN940_RS06305

3. Phosphoenolpyruvate:UDP-N-acetyl-D-glucosamine 1-carboxyvinyl-transferase, EC 2.5.1.7
   UDP-N-acetylglucosamine + Phosphoenolpyruvate <=> Phosphate + UDP-N-acetylglucosamine enolpyruvate  (cytosol)
   Genes: BN940_RS00335

4. Acetyl-CoA:D-glucosamine-1-phosphate N-acetyltransferase, EC 2.3.1.157
   Acetyl-CoA + D-Glucosamine1-phosphate => CoA + H+ + N-Acetyl-D-glucosamine1-phosphate  (cytosol)
   Genes: BN940_RS02000

5. UTP:N-acetyl-alpha-D-glucosamine-1-phosphate uridylyltransferase, EC 2.7.7.23
   UTP + N-Acetyl-D-glucosamine1-phosphate <=> PPi + UDP-N-acetylglucosamine  (cytosol)
   Genes: BN940_RS02000

6. UDP-N-acetyl-D-glucosamine 4-epimerase, EC 5.1.3.2, 5.1.3.7
   UDP-N-acetylglucosamine <=> UDP-N-acetyl-D-galactosamine  (cytosol)
   Genes: BN940_RS15900 and BN940_RS00150

7. D-Glucosamine 1-phosphate 1,6-phosphomutase, EC 5.4.2.10
   D-Glucosamine1-phosphate <=> D-Glucosamine phosphate  (cytosol)
   Genes: BN940_RS04295

Genes: BN940_RS10370, BN940_RS15900, BN940_RS00150, BN940_RS06305, BN940_RS00335, BN940_RS02000, BN940_RS04295